# Two-component system - Pseudoalteromonas sp. MM1
KEGG pathway psmm02020
Organism: Pseudoalteromonas sp. MM1 (Prokaryotes > Bacteria > other Gammaproteobacteria > Pseudoalteromonas)
Projected from a reference pathway through KEGG orthologs, so not all of it need apply to this organism.
Class: Environmental Information Processing > Signal transduction

Two-component signal transduction systems enable bacteria to sense, respond, and adapt to changes in their environment or in their intracellular state. Each two-component system consists of a sensor protein-histidine kinase (HK) and a response regulator (RR). In the prototypical two-component pathway, the sensor HK phosphorylates its own conserved His residue in response to a signal(s) in the environment. Subsequently, the phosphoryl group of HK is transferred onto a specific Asp residue on the RR. The activated RR can then effect changes in cellular physiology, often by regulating gene expression. Two-component pathways thus often enable cells to sense and respond to stimuli by inducing changes in transcription.

## Interactions and regulation (reference wiring, genes placed by orthology)
* Orthophosphate is linked to phoR (relation type not given).
* phoR activates PspMM1_25480 [phoB] by phosphorylation.
* PspMM1_25480 [phoB] induces expression of phoA_1/phoA_2/PspMM1_37370 [ALP].
* Magnesium cation is linked to PspMM1_18940 [phoQ] (relation type not given).
* PspMM1_18940 [phoQ] activates PspMM1_18930 [phoP] by phosphorylation.
* Polymyxin B is linked to PspMM1_18940 [phoQ] (relation type not given).
* Potassium cation is linked to envZ (relation type not given).
* envZ activates ompR by phosphorylation.
* PspMM1_28220 [cpxA] activates cpxR by phosphorylation.
* csrA induces expression of PspMM1_24050 [barA].
* PspMM1_24050 [barA] activates uvrY by phosphorylation.
* Copper is linked to PspMM1_07220 [cusS] (relation type not given).
* PspMM1_07220 [cusS] activates cusR by phosphorylation.
* cusR induces expression of cusC_2, PspMM1_28860 [cusB] and cusA.
* PspMM1_09260 [baeS] activates PspMM1_09270 [baeR] by phosphorylation.
* Ubiquinone/Menaquinone/2-Demethylmenaquinone inhibits PspMM1_06520 [arcB].
* PspMM1_06520 [arcB] activates arcA-1 by phosphorylation.
* PspMM1_26650 [desK] activates PspMM1_26640 [desR] by phosphorylation.
* tctE activates tctD by phosphorylation.
* tctD induces expression of PspMM1_12820 [tctA]/PspMM1_38380 [tctA], PspMM1_38390 [tctB] and PspMM1_38400 [tctC].
* glnD activates PspMM1_22620 [glnB].
* PspMM1_22620 [glnB] activates glnL.
* glnL activates ntrC by phosphorylation.
* ntrC induces expression of PspMM1_01840 [glnA].
* Nitrogen is linked to glnL (relation type not given).
* Succinate/(S)-Malate/L-Aspartate is linked to PspMM1_35720 [dctB] (relation type not given).
* rpoN induces expression of pilE_2/pilE_3.
* PspMM1_25270 [glrK] activates the complex of PspMM1_25250 [glrR] + rpoN by phosphorylation.
* The complex of cheA/PspMM1_30540 [cheA] + pctA group (pctA, PspMM1_10080 [aer], PspMM1_03110 [mcp], PspMM1_05190 [mcp], PspMM1_07410 [mcp], PspMM1_08580 [mcp], PspMM1_09160 [mcp], PspMM1_09660 [mcp], PspMM1_09920 [mcp], PspMM1_24330 [mcp], PspMM1_26690 [mcp], PspMM1_27930 [mcp], PspMM1_30520 [mcp], PspMM1_32660 [mcp], PspMM1_32980 [mcp], PspMM1_33250 [mcp], PspMM1_34930 [mcp]) + cheW-2/PspMM1_23200 [cheW]/PspMM1_30530 [cheW] activates cheY_1 group (cheY_1, cheY_2, cheY_3, PspMM1_15940 [cheY], PspMM1_33060 [cheY], PspMM1_35690 [cheY]), cheB/cheB1 and PspMM1_23690 [cheV] by phosphorylation.
* cheB/cheB1 inhibits pctA group by demethylation.
* cheR/cheR3 activates pctA group by methylation.
* algZ activates algR by phosphorylation.
* flrA induces expression of flrB.
* flrB activates flrC by phosphorylation.
* rpoN induces expression of flrB.
* prrB activates prrA by phosphorylation.
* prrA induces expression of PspMM1_29060 [CYC], petA, PspMM1_27280 [CYTB], PspMM1_27270 [CYC1], ccoN, ccoO, ccoQ, ccoP, cydA, cydB and PspMM1_21920 [cydX].
* PspMM1_10230 [hsbR] inhibits PspMM1_10220 [hsbA] by phosphorylation.
* PspMM1_10220 [hsbA] inhibits PspMM1_23710 [flgM].
* PspMM1_23710 [flgM] inhibits fliA.

## Genes
* phoR (PspMM1_25470): PAS domain-containing sensor histidine kinase [K07636; EC 2.7.13.3]
* PspMM1_25480: DNA-binding response regulator [K07657]
* phoA_1 (PspMM1_31960): alkaline phosphatase [K01077; EC 3.1.3.1]
* phoA_2 (PspMM1_31970): alkaline phosphatase [K01077; EC 3.1.3.1]
* PspMM1_37370: alkaline phosphatase [K01077; EC 3.1.3.1]
* PspMM1_12890: hypothetical protein [K01113; EC 3.1.3.1]
* phoD (PspMM1_30150): alkaline phosphatase [K01113; EC 3.1.3.1]
* PspMM1_16690: hypothetical protein [K02040]
* pstS (PspMM1_25460): phosphate-binding protein [K02040]
* PspMM1_18940: two-component sensor histidine kinase [K07637; EC 2.7.13.3]
* PspMM1_18930: DNA-binding response regulator [K07660]
* envZ (PspMM1_30340): two-component sensor histidine kinase [K07638; EC 2.7.13.3]
* ompR (PspMM1_30350): DNA-binding response regulator [K07659]
* PspMM1_28220: hypothetical protein [K07640; EC 2.7.13.3]
* cpxR (PspMM1_28210): DNA-binding response regulator [K07662]
* PspMM1_09260: two-component sensor histidine kinase [K07642; EC 2.7.13.3]
* PspMM1_09270: DNA-binding response regulator [K07664]
* PspMM1_07220: two-component sensor histidine kinase [K07644; EC 2.7.13.3]
* cusR (PspMM1_07210): DNA-binding response regulator [K07665]
* cusC_2 (PspMM1_28870): copper transporter [K07796]
* PspMM1_28860: copper transporter [K07798]
* cusA (PspMM1_28850): cation transporter [K07787]
* fliC_1 (PspMM1_23550): B-type flagellin [K02406]
* fliC_2 (PspMM1_23560): B-type flagellin [K02406]
* fliA (PspMM1_23280): RNA polymerase sigma factor FliA [K02405]
* PspMM1_07660: flagellar motor protein PomA [K02556]
* motC (PspMM1_23230): flagellar motor protein [K02556]
* PspMM1_01390: two-component system response regulator TorR [K07772]
* PspMM1_06520: aerobic respiration control sensor protein [K07648; EC 2.7.13.3]
* arcA-1 (PspMM1_06530): DNA-binding response regulator [K07773]
* tctE (PspMM1_12760): sensor histidine kinase [K07649; EC 2.7.13.3]
* tctD (PspMM1_12770): DNA-binding response regulator [K07774]
* PspMM1_12820: membrane protein [K07793]
* PspMM1_38380: hypothetical protein [K07793]
* PspMM1_38390: hypothetical protein [K07794]
* PspMM1_38400: tricarboxylate transporter [K07795]
* ctaA (PspMM1_30590): cytochrome b561 [K02259; EC 1.17.99.9]
* dnaA (PspMM1_00010): chromosomal replication initiator protein DnaA [K02313]
* maeA (PspMM1_16160): NAD-dependent malic enzyme [K00027; EC 1.1.1.38]
* algZ (PspMM1_22710): alginate biosynthesis protein AlgZ/FimS [K08082; EC 2.7.13.3]
* algR (PspMM1_22700): DNA-binding response regulator [K08083]
* natA (PspMM1_16800): sodium ABC transporter ATP-binding protein [K09697; EC 7.2.2.4]
* PspMM1_16790: hypothetical protein [K09696]
* PspMM1_24050: histidine kinase [K07678; EC 2.7.13.3]
* uvrY (PspMM1_12210): DNA-binding response regulator [K07689]
* csrA (PspMM1_06370): carbon storage regulator [K03563]
* bla (PspMM1_09840): serine hydrolase [K01467; EC 3.5.2.6]
* PspMM1_26650: two-component sensor histidine kinase [K07778; EC 2.7.13.3]
* PspMM1_26640: DNA-binding response regulator [K07693]
* PspMM1_09980: hypothetical protein [K07346]
* PspMM1_09990: hypothetical protein [K07346]
* PspMM1_10000: hypothetical protein [K07347]
* PspMM1_16060: hypothetical protein [K02283; EC 7.4.2.8]
* PspMM1_16050: hypothetical protein [K12510]
* PspMM1_16040: hypothetical protein [K12511]
* glnD (PspMM1_22100): bifunctional uridylyltransferase/uridylyl-removing enzyme [K00990; EC 2.7.7.59]
* PspMM1_22620: nitrogen regulatory protein P-II [K04751]
* glnL (PspMM1_01820): two-component system sensor histidine kinase NtrB [K07708; EC 2.7.13.3]
* ntrC (PspMM1_01810): nitrogen regulation protein NR(I) [K07712]
* PspMM1_01840: glutamine synthetase [K01915; EC 6.3.1.2]
* atoE (PspMM1_01490): short-chain fatty acid transporter [K02106]
* ivdA (PspMM1_15480): acetyl-CoA acetyltransferase [K00626; EC 2.3.1.9]
* PspMM1_35720: signal transduction histidine kinase [K10125; EC 2.7.13.3]
* rpoN (PspMM1_27490): RNA polymerase sigma-54 factor [K03092]
* pilE_2 (PspMM1_28140): prepilin-type N-terminal cleavage/methylation domain-containing protein [K02650]
* pilE_3 (PspMM1_31740): fimbrial protein [K02650]
* PspMM1_25270: two-component sensor histidine kinase [K07711; EC 2.7.13.3]
* PspMM1_25250: transcriptional regulator [K07715]
* cheR (PspMM1_23680): chemotaxis protein CheR [K00575; EC 2.1.1.80]
* cheR3 (PspMM1_30510): chemotaxis protein methyltransferase 3 [K00575; EC 2.1.1.80]
* PspMM1_03110: methyl-accepting chemotaxis protein [K03406]
* PspMM1_05190: methyl-accepting chemotaxis protein [K03406]
* PspMM1_07410: methyl-accepting chemotaxis protein [K03406]
* PspMM1_08580: hypothetical protein [K03406]
* PspMM1_09160: methyl-accepting chemotaxis protein [K03406]
* PspMM1_09660: energy taxis-modulating methyl-accepting chemotaxis protein with Cache_1 sensory domain [K03406]
* PspMM1_09920: hypothetical protein [K03406]
* PspMM1_24330: chemotaxis protein [K03406]
* PspMM1_26690: hypothetical protein [K03406]
* PspMM1_27930: methyl-accepting chemotaxis protein [K03406]
* PspMM1_30520: hypothetical protein [K03406]
* PspMM1_32660: methyl-accepting chemotaxis protein [K03406]
* PspMM1_32980: chemotaxis protein [K03406]
* PspMM1_33250: methyl-accepting chemotaxis protein [K03406]
* PspMM1_34930: methyl-accepting chemotaxis protein [K03406]
* pctA (PspMM1_37550): methyl-accepting chemotaxis protein PctA [K03406]
* PspMM1_10080: aerotaxis receptor Aer [K03776]
* cheW-2 (PspMM1_23190): chemotaxis protein CheW [K03408]
* PspMM1_23200: chemotaxis protein W [K03408]
* PspMM1_30530: chemotaxis protein CheW [K03408]
* cheA (PspMM1_23250): chemotaxis protein CheA [K03407; EC 2.7.13.3]
* PspMM1_30540: chemotaxis protein CheA [K03407; EC 2.7.13.3]
* PspMM1_15940: hypothetical protein [K03413]
* cheY_1 (PspMM1_22790): two-component system response regulator [K03413]
* cheY_2 (PspMM1_23270): response regulator [K03413]
* cheY_3 (PspMM1_30550): Fis family transcriptional regulator [K03413]
* PspMM1_33060: response regulator [K03413]
* PspMM1_35690: response regulator [K03413]
* cheB (PspMM1_23240): chemotaxis response regulator protein-glutamate methylesterase of group 1 operon [K03412; EC 3.1.1.61, 3.5.1.44]
* cheB1 (PspMM1_30490): chemotaxis response regulator protein-glutamate methylesterase of group 1 operon [K03412; EC 3.1.1.61, 3.5.1.44]
* PspMM1_23690: chemotaxis protein CheW [K03415]
* PspMM1_10620: hypothetical protein [K10911]
* flrA (PspMM1_23500): sigma-54-dependent Fis family transcriptional regulator [K10941]
* flrB (PspMM1_23480): PAS domain-containing sensor histidine kinase [K10942; EC 2.7.13.3]
* flrC (PspMM1_23470): sigma-54-dependent Fis family transcriptional regulator [K10943]
* PspMM1_19330: transcriptional regulator [K10914]
* glsA (PspMM1_07720): glutaminase [K01425; EC 3.5.1.2]
* prrB (PspMM1_35160): histidine kinase [K15011; EC 2.7.13.3]
* prrA (PspMM1_35170): DNA-binding response regulator [K15012]
* petA (PspMM1_27290): ubiquinol-cytochrome c reductase iron-sulfur subunit [K00411; EC 7.1.1.8]
* PspMM1_27280: cytochrome b [K00412]
* PspMM1_27270: cytochrome c [K00413]
* PspMM1_29060: cytochrome c biogenesis protein CcsB [K08738]
* ccoN (PspMM1_13050): cytochrome c oxidase, cbb3-type subunit I [K00404; EC 7.1.1.9]
* ccoO (PspMM1_13040): peptidase S41 [K00405]
* ccoQ (PspMM1_13030): cytochrome oxidase [K00407]
* ccoP (PspMM1_13020): Cbb3-type cytochrome c oxidase subunit [K00406]
* cydA (PspMM1_21900): cytochrome bd oxidase subunit I [K00425; EC 7.1.1.7]
* cydB (PspMM1_21910): cytochrome d ubiquinol oxidase subunit II [K00426; EC 7.1.1.7]
* PspMM1_21920: hypothetical protein [K00424; EC 7.1.1.7]
* tolC (PspMM1_05670): outer membrane channel protein [K12340]
* PspMM1_04280: OtnA protein [K01991]
* gfcE (PspMM1_04520): polysaccharide export protein Wza [K01991]
* yccY (PspMM1_04530): phosphatase [K25307; EC 3.1.3.48]
* PspMM1_06300: protein-tyrosine-phosphatase [K25307; EC 3.1.3.48]
* PspMM1_04540: tyrosine protein kinase [K16692; EC 2.7.10.3]
* nfrC (PspMM1_13530): UDP-N-acetyl glucosamine 2-epimerase [K01791; EC 5.1.3.14]
* wecC (PspMM1_13540): UDP-N-acetyl-D-mannosamine dehydrogenase [K02472; EC 1.1.1.336]
* PspMM1_13200: sensor [K07165]
* PspMM1_34820: hybrid sensor histidine kinase/response regulator [K20974; EC 2.7.13.3]
* PspMM1_10230: fused response regulator/phosphatase [K20977]
* PspMM1_10220: anti-anti-sigma regulatory factor [K20978]
* PspMM1_23710: hypothetical protein [K02398]
